One subsystem of bg11-EX_photon_e:127.48-EX_fe2_e:6.61eminus05-EX_fe3_e:6.02eminus05-deletion_IsiA_24h_30Context_Model (extrevaro/e-merlin), a genome-scale metabolic model of an organism or community that the file does not name: 6 reactions and 34 genes.
The model file names no subsystems; reactions are grouped by the subsystem or pathway that their identifiers have in BiGG, VMH, KEGG or MetaCyc, so a group may be only a fragment of its pathway.

reaction | equation | compartment | EC | gene rule | PMID
NADH dehydrogenase (ubiquinone-8 ) | H+ + NADH + Ubiquinone-8 → NAD+ + Ubiquinol-8 | cytosol | - | SGL_RS02610 or SGL_RS08115 or SGL_RS08135 or SGL_RS17540 | -
NADH dehydrogenase 2 (plastoquinone-8) (tilacoide) | H+ [cytosol] + NADH [cytosol] + Plastoquinone [thylakoid lumen] → NAD+ [cytosol] + Plastoquinol [thylakoid lumen] | several | - | SGL_RS08115 or SGL_RS08135 or SGL_RS17540 | -
Polyphosphate kinase | ATP C10H12N5O13P3 + Diphosphate ⇌ ADP C10H12N5O10P2 + Inorganic triphosphate | cytosol | - | SGL_RS15845 | -
ATP synthase (four protons for one ATP) (periplasm) | 3 ADP C10H12N5O10P2 [cytosol] + 14 H+ [periplasm] + 3 Phosphate [cytosol] → 3 H2O [cytosol] + 3 ATP C10H12N5O13P3 [cytosol] + 11 H+ [cytosol] | several | - | SGL_RS02670 and SGL_RS02675 and SGL_RS02680 and SGL_RS02685 and SGL_RS02690 and SGL_RS02695 and SGL_RS02700 and SGL_RS02705 and SGL_RS09705 and SGL_RS09710 | -
ATP synthetase(u) | 3 ADP C10H12N5O10P2 [cytosol] + 14 H+ [thylakoid lumen] + 3 Phosphate [cytosol] → 3 H2O [cytosol] + 3 ATP C10H12N5O13P3 [cytosol] + 11 H+ [cytosol] | several | - | SGL_RS02670 and SGL_RS02675 and SGL_RS02680 and SGL_RS02685 and SGL_RS02690 and SGL_RS02695 and SGL_RS02700 and SGL_RS02705 and SGL_RS09705 and SGL_RS09710 | -
NAD(P)H dehydrogenase (plastoquinone-8 & 3 protons) (tilacoide) | 4 H+ [cytosol] + NADH [cytosol] + Plastoquinone [thylakoid lumen] → NAD+ [cytosol] + 3 H+ [thylakoid lumen] + Plastoquinol [thylakoid lumen] | several | - | SGL_RS02610 and SGL_RS03225 and SGL_RS06295 and SGL_RS08920 and SGL_RS09745 and SGL_RS09755 and SGL_RS09760 and SGL_RS09990 and SGL_RS10725 and SGL_RS10730 and SGL_RS10735 and SGL_RS11490 and SGL_RS12625 and SGL_RS15190 and SGL_RS16590 and SGL_RS16595 and SGL_RS16985 and SGL_RS16990 and SGL_RS16995 and SGL_RS17000 | -

Subsystem: Oxidative Phosphorylation